Alternate Carbon and Nitrogen source, Ectoine Metabolism in an organism or community that the file does not name
Subsystem of LC1_DRAFT (liandut/iAL1080_ModelQCer), a genome-scale metabolic model of an organism or community that the file does not name. It holds 4 reactions and 5 genes.
The model file names no subsystems; reactions are grouped by the subsystem or pathway that their identifiers have in BiGG, VMH, KEGG or MetaCyc, so a group may be only a fragment of its pathway.

reaction | equation | compartment | EC | gene rule | PMID
ECTOH: Ectoine hydrolase | L Ectoine + H2O -> N alpha AcetylL 2 4 diaminobutyrate | cytosol | - | EHJ92803_1 | -
AAC24DABA: N acetyl diamonbutyric acid acylase | N alpha AcetylL 2 4 diaminobutyrate + H2O -> L-2,4-Diaminobutanoate + Acetate + H+ | cytosol | - | EHJ92802_1 | -
DABAAT2: DABA aminotransferase | L-2,4-Diaminobutanoate + 2-Oxoglutarate + H+ <-> L-Aspartate 4-semialdehyde + L-Glutamate | cytosol | - | EHJ91753_1 or EHJ94678_1 | -
ASPSALy: L aspartate semialdehyde dehydrogenase  NADP | L-Aspartate 4-semialdehyde + H2O + Nicotinamide adenine dinucleotide phosphate -> L-Aspartate + 2 H+ + Nicotinamide adenine dinucleotide phosphate - reduced | cytosol | - | EHJ92799_1 | -

Genes: EHJ92802_1, EHJ92799_1, EHJ91753_1, EHJ94678_1, EHJ92803_1